# Pyruvate metabolism - Bordetella pertussis CS
KEGG pathway bpc00620
Organism: Bordetella pertussis CS (Prokaryotes > Bacteria > Betaproteobacteria > Bordetella)
The steps and any description are KEGG's general ones. This genome's genes are matched to them by orthology.
Class: Metabolism > Carbohydrate metabolism

[Pyruvate oxidation, pyruvate => acetyl-CoA (module M00307, complete in this genome)]
1) Pyruvate + Thiamin diphosphate => 2-(alpha-Hydroxyethyl)thiamine diphosphate. Pyruvate + Thiamin diphosphate <=> 2-(alpha-Hydroxyethyl)thiamine diphosphate + CO2 (R00014, EC 1.2.4.1). Catalysed by pyruvate dehydrogenase E1 component: aceE (BPTD_0988), aceE (BPTD_1114).
2) 2-(alpha-Hydroxyethyl)thiamine diphosphate + Enzyme N6-(lipoyl)lysine <=> [Dihydrolipoyllysine-residue acetyltransferase] S-acetyldihydrolipoyllysine + Thiamin diphosphate (R03270, EC 1.2.4.1). Catalysed by pyruvate dehydrogenase E1 component: aceE.
3) [Dihydrolipoyllysine-residue acetyltransferase] S-acetyldihydrolipoyllysine <=> Acetyl-CoA + Enzyme N6-(dihydrolipoyl)lysine. Acetyl-CoA + Enzyme N6-(dihydrolipoyl)lysine <=> CoA + [Dihydrolipoyllysine-residue acetyltransferase] S-acetyldihydrolipoyllysine (R02569, EC 2.3.1.12). Catalysed by pyruvate dehydrogenase E2 component (dihydrolipoyllysine-residue acetyltransferase): aceF (BPTD_0989).
- Alternative to steps 1-3: Pyruvate => Acetyl-CoA. Pyruvate + CoA + NAD+ <=> Acetyl-CoA + CO2 + NADH + H+ (R00209, EC 1.2.1.104). Catalysed by pyruvate dehydrogenase E1 component: aceE; dihydrolipoyl dehydrogenase: lpdA (BPTD_0625), lpdA (BPTD_0990), odhL (BPTD_1119), BPTD_1707; pyruvate dehydrogenase E2 component (dihydrolipoyllysine-residue acetyltransferase): aceF.
4) Enzyme N6-(dihydrolipoyl)lysine <=> Enzyme N6-(lipoyl)lysine. Enzyme N6-(dihydrolipoyl)lysine + NAD+ <=> Enzyme N6-(lipoyl)lysine + NADH + H+ (R07618, EC 1.8.1.4). Catalysed by dihydrolipoyl dehydrogenase: lpdA, odhL, BPTD_1707.

[Phosphate acetyltransferase-acetate kinase pathway, acetyl-CoA => acetate (module M00579, complete in this genome)]
1) Acetyl-CoA <=> Acetyl phosphate. Acetyl-CoA + Orthophosphate <=> CoA + Acetyl phosphate (R00230, EC 2.3.1.8). Catalysed by phosphate acetyltransferase: BPTD_0999.
2) Acetyl phosphate <=> Acetate. ATP + Acetate <=> ADP + Acetyl phosphate (R00315, EC 2.7.2.1). Catalysed by acetate kinase: ackA (BPTD_0998).

[CAM (Crassulacean acid metabolism), dark (module M00168, complete in this genome)]
1) Phosphoenolpyruvate + CO2 => Oxaloacetate. Orthophosphate + Oxaloacetate <=> H2O + Phosphoenolpyruvate + CO2 (R00345, EC 4.1.1.31). Catalysed by phosphoenolpyruvate carboxylase: ppc (BPTD_0213).
2) Oxaloacetate <=> (S)-Malate. (S)-Malate + NAD+ <=> Oxaloacetate + NADH + H+ (R00342, EC 1.1.1.37). Catalysed by malate dehydrogenase: mdH (BPTD_2323).

[Further reactions]
- (S)-Malate <=> Pyruvate + CO2. (S)-Malate + NADP+ <=> Pyruvate + CO2 + NADPH + H+ (R00216, EC 1.1.1.40). Catalysed by malate dehydrogenase (oxaloacetate-decarboxylating)(NADP+): maeB (BPTD_1057), maeB (BPTD_1113), maeB (BPTD_3408).
- Pyruvate <=> Phosphoenolpyruvate. ATP + Pyruvate + H2O <=> AMP + Phosphoenolpyruvate + Orthophosphate (R00199, EC 2.7.9.2). Catalysed by pyruvate, water dikinase: ppsA (BPTD_1420).
- Phosphoenolpyruvate => Pyruvate. ATP + Pyruvate <=> ADP + Phosphoenolpyruvate (R00200, EC 2.7.1.40). Catalysed by pyruvate kinase: pykA (BPTD_3290).
- Acetate <=> Acetyl-CoA. ATP + Acetate + CoA <=> ADP + Acetyl-CoA + Orthophosphate (R00229, EC 6.2.1.13). Catalysed by acetate---CoA ligase (ADP-forming): BPTD_0679, BPTD_1905.
- Acetate <=> Acetyl adenylate. ATP + Acetate <=> Diphosphate + Acetyl adenylate (R00316, EC 6.2.1.1). Catalysed by acetyl-CoA synthetase: BPTD_2334, BPTD_2366, BPTD_2841.
- Acetyl adenylate <=> Acetyl-CoA. Acetyl adenylate + CoA <=> AMP + Acetyl-CoA (R00236, EC 6.2.1.1). Catalysed by acetyl-CoA synthetase: BPTD_2334, BPTD_2366, BPTD_2841.
- Acetyl-CoA => Acetoacetyl-CoA. 2 Acetyl-CoA <=> CoA + Acetoacetyl-CoA (R00238, EC 2.3.1.16, 2.3.1.9). Catalysed by acetyl-CoA C-acetyltransferase: BPTD_0327, BPTD_0437, BPTD_0486, BPTD_2027, BPTD_2066, BPTD_2517, BPTD_0675.
- Acetyl-CoA => (S)-Malate. (S)-Malate + CoA <=> Acetyl-CoA + H2O + Glyoxylate (R00472, EC 2.3.3.9). Catalysed by malate synthase: glcB (BPTD_3625).
- Acetate <=> Acetyl-CoA. Succinyl-CoA + Acetate <=> Acetyl-CoA + Succinate (R10343, EC 2.8.3.18). Catalysed by succinyl-CoA:acetate CoA-transferase: BPTD_2002.
- Acetyl-CoA => Malonyl-CoA. ATP + Acetyl-CoA + HCO3- <=> ADP + Orthophosphate + Malonyl-CoA (R00742, EC 6.4.1.2). Catalysed by acetyl-CoA carboxylase, biotin carboxylase subunit: accC (BPTD_0885), fabG (BPTD_2964); acetyl-CoA carboxylase carboxyl transferase subunit alpha: accA (BPTD_1882); acetyl-CoA carboxylase carboxyl transferase subunit beta: accD (BPTD_3538); acetyl-CoA carboxylase biotin carboxyl carrier protein: BPTD_0879, fabE (BPTD_2965).
- Acetyl-CoA => alpha-Isopropylmalate. alpha-Isopropylmalate + CoA <=> Acetyl-CoA + 3-Methyl-2-oxobutanoic acid + H2O (R01213, EC 2.3.3.13). Catalysed by 2-isopropylmalate synthase: leuA (BPTD_0129), leuA (BPTD_0245).
- Pyruvate <=> (R)-Lactate. (R)-Lactate + Quinone <=> Pyruvate + Hydroquinone (R11591, EC 1.1.5.12). Catalysed by D-lactate dehydrogenase (quinone): dld (BPTD_0658).
- (R)-Lactate => Pyruvate. (R)-Lactate + 2 Ferricytochrome c <=> Pyruvate + 2 Ferrocytochrome c + 2 H+ (R00197, EC 1.1.2.4). Catalysed by D-lactate dehydrogenase (cytochrome): BPTD_2875.
- (R)-Lactate <=> Pyruvate. (R)-Lactate + NAD+ <=> Pyruvate + NADH + H+ (R00704, EC 1.1.1.28). Catalysed by D-lactate dehydrogenase (quinone): dld.
- Phosphoenolpyruvate => Pyruvate. Nucleoside triphosphate + Pyruvate <=> NDP + Phosphoenolpyruvate (R02320, EC 2.7.1.40). Catalysed by pyruvate kinase: pykA.
- Oxaloacetate => Pyruvate. Oxaloacetate + 2 Sodium cation <=> Pyruvate + CO2 + 2 Sodium cation (R12212, EC 7.2.4.2). Catalysed by oxaloacetate decarboxylase (Na+ extruding) subunit alpha: BPTD_0880.
- (S)-Malate <=> Fumarate. (S)-Malate <=> Fumarate + H2O (R01082, EC 4.2.1.2). Catalysed by fumarate hydratase, class II: fumC (BPTD_0281).
- (S)-Lactate => Pyruvate. (S)-Lactate + 2 Ferricytochrome c <=> Pyruvate + 2 Ferrocytochrome c + 2 H+ (R00196, EC 1.1.2.3). Catalysed by L-lactate dehydrogenase (cytochrome): lldD (BPTD_0496), lldD (BPTD_1283).
- (S)-Lactate <=> Pyruvate. (S)-Lactate + NAD+ <=> Pyruvate + NADH + H+ (R00703, EC 1.1.1.27). Catalysed by L-lactate dehydrogenase: ldh (BPTD_0374).
- Acetaldehyde <=> Acetate. Acetaldehyde + NAD+ + H2O <=> Acetate + NADH + H+ (R00710, EC 1.2.1.3). Catalysed by aldehyde dehydrogenase (NAD+): BPTD_0468.
- Acetaldehyde <=> Acetate. Acetaldehyde + NADP+ + H2O <=> Acetate + NADPH + H+ (R00711, EC 1.2.1.-). Catalysed by aldehyde dehydrogenase: acoD (BPTD_2123).
- Ethanol <=> Acetaldehyde. Ethanol + NAD+ <=> Acetaldehyde + NADH + H+ (R00754, EC 1.1.1.1). Catalysed by alcohol dehydrogenase: BPTD_2561; S-(hydroxymethyl)glutathione dehydrogenase / alcohol dehydrogenase: adhI (BPTD_3696).
- (R)-S-Lactoylglutathione => (R)-Lactate. (R)-S-Lactoylglutathione + H2O <=> Glutathione + (R)-Lactate (R01736, EC 3.1.2.6). Catalysed by hydroxyacylglutathione hydrolase: gloB (BPTD_3173).
- (R)-Lactaldehyde <=> Methylglyoxal. (R)-Lactaldehyde + NAD+ <=> Methylglyoxal + NADH + H+ (R02527, EC 1.1.1.79). Catalysed by glyoxylate/hydroxypyruvate reductase: BPTD_0249, BPTD_2263.
- (R)-S-Lactoylglutathione <=> Methylglyoxal. (R)-S-Lactoylglutathione <=> Glutathione + Methylglyoxal (R02530, EC 4.4.1.5). Catalysed by lactoylglutathione lyase: gloA (BPTD_0037).

[Modules complete in this genome]
- Phosphate acetyltransferase-acetate kinase pathway, acetyl-CoA => acetate (M00579)
- CAM (Crassulacean acid metabolism), dark (M00168)
- Pyruvate oxidation, pyruvate => acetyl-CoA (M00307)
